One subsystem of ecoli_k12 (kshitijtandon/fisabio-gapseq-workshop), a genome-scale metabolic model of an organism or community that the file does not name: 26 reactions and 11 genes.

- 2 Acetyl-CoA ⇌ CoA + Acetoacetyl-CoA in the cytosol. Acetyl-CoA:acetyl-CoA C-acetyltransferase (EC 2.3.1.16, 2.3.1.9), encoded by NP_415915.1 or NP_416728.1 or NP_416844.1 or NP_417321.2 or YP_026272.1.
- NAD + (S)-3-Hydroxybutyryl-CoA ⇌ H+ + NADH + Acetoacetyl-CoA in the cytosol. (S)-3-Hydroxybutanoyl-CoA:NAD+ oxidoreductase (EC 1.1.1.35), encoded by NP_415913.1 and (NP_416843.1 or NP_418288.1).
- NAD + CoA + Butanal ⇌ H+ + NADH + Butyryl-CoA in the cytosol. butanal:NAD+ oxidoreductase (CoA-acylating) (EC 1.2.1.57), encoded by NP_414885.1 or NP_415757.1 or NP_416950.1.
- NADP + CoA + Butanal ⇌ H+ + NADPH + Butyryl-CoA in the cytosol. butanal:NADP+ oxidoreductase (CoA-acylating) (EC 1.2.1.57), encoded by NP_415757.1.
- Acetyl-CoA + Butyryl-CoA ⇌ CoA + 3-Oxohexanoyl-CoA in the cytosol. butanoyl-CoA:acetyl-CoA C-butanoyltransferase (EC 2.3.1.16, 2.3.1.9), encoded by NP_415915.1 or NP_416728.1 or NP_416844.1 or NP_417321.2 or YP_026272.1.
- NAD + (S)-Hydroxyhexanoyl-CoA ⇌ H+ + NADH + 3-Oxohexanoyl-CoA in the cytosol. (S)-Hydroxyhexanoyl-CoA:NAD+ oxidoreductase (EC 1.1.1.35), encoded by NP_415913.1 and (NP_416843.1 or NP_418288.1).
- (S)-3-Hydroxybutyryl-CoA ⇌ H2O + Crotonyl-CoA in the cytosol. (S)-3-Hydroxybutanoyl-CoA hydro-lyase (EC 4.2.1.55), no gene assigned.
- (R)-3-Hydroxybutanoyl-CoA ⇌ H2O + Crotonyl-CoA in the cytosol. (3R)-3-Hydroxybutanoyl-CoA hydro-lyase (EC 4.2.1.55), no gene assigned.
- H2O + H+ + Crotonyl-CoA ⇌ 3-Hydroxybutanoyl-CoA in the cytosol. rxn03874 (EC 4.2.1.55), no gene assigned.
- NAD + (S)-3-Hydroxyhexadecanoyl-CoA ⇌ H+ + NADH + 3-Oxopalmitoyl-CoA in the cytosol. (S)-3-Hydroxyhexadecanoyl-CoA:NAD+ oxidoreductase (EC 1.1.1.35), encoded by NP_415913.1 and (NP_416843.1 or NP_418288.1).
- NAD + (S)-3-Hydroxydodecanoyl-CoA ⇌ H+ + NADH + 3-Oxododecanoyl-CoA in the cytosol. (S)-3-Hydroxydodecanoyl-CoA:NAD+ oxidoreductase (EC 1.1.1.35), encoded by NP_415913.1 and (NP_416843.1 or NP_418288.1).
- NAD + (S)-Hydroxydecanoyl-CoA ⇌ H+ + NADH + 3-Oxodecanoyl-CoA in the cytosol. (S)-Hydroxydecanoyl-CoA:NAD+ oxidoreductase (EC 1.1.1.35), encoded by NP_415913.1 and (NP_416843.1 or NP_418288.1).
- NAD + (S)-Hydroxyoctanoyl-CoA ⇌ H+ + NADH + 3-Oxooctanoyl-CoA in the cytosol. (S)-Hydroxyoctanoyl-CoA:NAD+ oxidoreductase (EC 1.1.1.35), encoded by NP_415913.1 and (NP_416843.1 or NP_418288.1).
- NAD + 3alpha,7alpha,24-Trihydroxy-5beta-cholestanoyl-CoA ⇌ H+ + NADH + 3alpha,7alpha-Dihydroxy-5beta-24-oxocholestanoyl-CoA in the cytosol. 3alpha,7alpha,24-trihydroxy-5beta-cholestanoyl-CoA:NAD+ oxidoreductase (EC 1.1.1.35), encoded by NP_415913.1 and (NP_416843.1 or NP_418288.1).
- NAD + 3alpha,7alpha,12alpha,24-Tetrahydroxy-5beta-cholestanoyl-CoA ⇌ H+ + NADH + 3alpha,7alpha,12alpha-Trihydroxy-5beta-24-oxocholestanoyl-CoA in the cytosol. 3alpha,7alpha,12alpha,24-tetrahydroxy-5beta-cholestanoyl-CoA:NAD+ oxidoreductase (EC 1.1.1.35), encoded by NP_415913.1 and (NP_416843.1 or NP_418288.1).
- NAD + (24R,25R)-3alpha,7alpha,12alpha,24-Tetrahydroxy-5beta-cholestan-26- oyl-CoA ⇌ H+ + NADH + 3alpha,7alpha,12alpha-Trihydroxy-5beta-24-oxocholestanoyl-CoA in the cytosol. 3alpha,7alpha,12alpha,24-tetrahydroxy-5beta-cholestanoyl-CoA:NAD+ oxidoreductase (EC 1.1.1.35), encoded by NP_415913.1 and (NP_416843.1 or NP_418288.1).
- NAD + (Hydroxymethylphenyl)succinyl-CoA ⇌ H+ + NADH + Benzoylsuccinyl-CoA in the cytosol. (3S)-3-Hydroxyacyl-CoA:NAD+ oxidoreductase (EC 1.1.1.35), encoded by NP_415913.1 and (NP_416843.1 or NP_418288.1).
- H+ + NADH + 3-Oxoadipyl-CoA → NAD + (3S)-3-Hydroxyadipyl-CoA in the cytosol. (S)-3-hydroxyacyl-CoA:NAD+ oxidoreductase (EC 1.1.1.35), encoded by NP_415913.1 and (NP_416843.1 or NP_418288.1).
- NAD + (S)-3-Hydroxyacyl-CoA ⇌ H+ + NADH + 3-Oxoacyl-CoA in the cytosol. (3S)-3-Hydroxyacyl-CoA:NAD+ oxidoreductase (EC 1.1.1.35), encoded by NP_415913.1 and (NP_416843.1 or NP_418288.1).
- H+ + NADH + 3-Oxotetradecanoyl-CoA → NAD + (S)-3-Hydroxytetradecanoyl-CoA in the cytosol. (S)-3-Hydroxytetradecanoyl-CoA:NAD+ oxidoreductase (EC 1.1.1.35), encoded by NP_415913.1 and (NP_416843.1 or NP_418288.1).
- NAD + 3-Hydroxy-OPC8-CoA ⇌ H+ + NADH + 3-Oxo-OPC8-CoA in the cytosol. rxn07680 (EC 1.1.1.35), encoded by NP_415913.1 and (NP_416843.1 or NP_418288.1).
- NAD + 3-Hydroxy-OPC6-CoA ⇌ H+ + NADH + 3-Oxo-OPC6-CoA in the cytosol. rxn07684 (EC 1.1.1.35), encoded by NP_415913.1 and (NP_416843.1 or NP_418288.1).
- NAD + 3-Hydroxy-OPC4-CoA ⇌ H+ + NADH + 3-Oxo-OPC4-CoA in the cytosol. rxn07688 (EC 1.1.1.35), encoded by NP_415913.1 and (NP_416843.1 or NP_418288.1).
- NAD + 3-Hydroxy-5-methylhex-4-enoyl-CoA ⇌ H+ + NADH + 5-Methyl-3-oxo-4-hexenoyl-CoA in the cytosol. 3-hydroxy-5-methylhex-4-enoyl-CoA:NAD+ oxidoreductase (EC 1.1.1.35), encoded by NP_415913.1 and (NP_416843.1 or NP_418288.1).
- NAD + (S)-3-Hydroxyoctadecanoyl-CoA → H+ + NADH + 3-Oxostearoyl-CoA in the cytosol. 3-hydroxyacyl-CoA dehydrogenase (3-oxooctadecanoyl-CoA) (EC 1.1.1.35), encoded by NP_415913.1 and (NP_416843.1 or NP_418288.1).
- NAD + (2R)-3-hydroxy-2-methylpropanoate ⇌ H+ + NADH + (2S)-2-methyl-3-oxopropanoate in the cytosol. 3-Hydroxy-2-methylpropanoate:NAD+ oxidoreductase (EC 1.1.1.35), encoded by NP_415913.1 and (NP_416843.1 or NP_418288.1).

Subsystem: pyruvate fermentation to butanol II (engineered)